One subsystem of SRR9219957.asm1 (Gibbons-Lab/2021_microbiome_course_data), a genome-scale metabolic model of an organism or community that the file does not name: 10 reactions and 10 genes.
The model file names no subsystems; reactions are grouped by the subsystem or pathway that their identifiers have in BiGG, VMH, KEGG or MetaCyc, so a group may be only a fragment of its pathway.

1. Glycerate kinase, EC 2.7.1.165, 2.7.1.31
   ATP + (R)-Glycerate -> D-Glycerate 2-phosphate + ADP + H+  (cytosol)
   Genes: k141_36_110 or k141_58_289

2. Phosphoglycerate dehydrogenase, EC 1.1.1.95
   3-Phospho-D-glycerate + NAD+ -> 3-Phosphohydroxypyruvate + H+ + NADH  (cytosol)
   Genes: k141_22_153 or k141_57_117

3. Phosphoserine transaminase, EC 2.6.1.52
   3-Phosphohydroxypyruvate + L-Glutamate -> 2-Oxoglutarate + O-Phospho-L-serine  (cytosol)

4. Phosphoserine phosphatase (L-serine), EC 3.1.3.3
   H2O + O-Phospho-L-serine -> Phosphate + L-Serine  (cytosol)
   Genes: k141_36_25

5. Glycine hydroxymethyltransferase, reversible, EC 2.1.2.1
   L-Serine + 5,6,7,8-Tetrahydrofolate <-> Glycine + H2O + 5,10-Methylenetetrahydrofolate  (cytosol)
   Genes: k141_58_189

6. Glycine C-acetyltransferase, EC 2.3.1.29, 2.3.1.37
   Acetyl-CoA + Glycine <-> L-2-Amino-3-oxobutanoate + CoA  (cytosol)
   Genes: k141_31_135

7. L-serine deaminase, EC 4.3.1.15, 4.3.1.17, 4.3.1.19
   L-Serine -> Ammonium + Pyruvate  (cytosol)
   Genes: k141_56_9 or (k141_56_10 and k141_56_9)

8. Sarcosine oxidase, EC 1.5.3.1
   H2O + O2 + Sarcosine -> Formaldehyde + Glycine + Hydrogen peroxide  (cytosol)

9. D-serine deaminase, EC 4.3.1.18
   D-Serine -> Ammonium + Pyruvate  (cytosol)
   Genes: k141_56_9

10. L-threonine dehydrogenase, EC 1.1.1.103
   NAD+ + L-Threonine -> L-2-Amino-3-oxobutanoate + H+ + NADH  (cytosol)
   Genes: k141_31_134

Genes: k141_58_189, k141_31_135, k141_36_110, k141_58_289, k141_22_153, k141_57_117, k141_36_25, k141_56_9, k141_56_10, k141_31_134

Subsystem: Glycine and Serine Metabolism